1263756.3 (emmamglass/Bacterial_Pathogens_GENRE_Database), a genome-scale metabolic model of Mycoplasmoides pneumoniae 54089: subsystems with one or two reactions
The model file names no subsystems; reactions are grouped by the subsystem or pathway that their identifiers have in BiGG, VMH, KEGG or MetaCyc, so a group may be only a fragment of its pathway.
The model names genes by KEGG entries, such as mpn:MPN298. These are probably homologs, not this organism's own genes.

Pantothenate and CoA biosynthesis
1. CoA:apo-[acyl-carrier-protein] pantetheinephosphotransferase, EC 2.7.8.-, 2.7.8.7
   CoA + apo-ACP ⇌ Adenosine 3-5-bisphosphate + ACP  (cytosol)
   Genes: mpn:MPN298

Fatty Acid Degradation
1. Probable Enoyl-Coa Hydratase/Isomerase, EC 4.2.1.-, 4.2.1.17, 4.2.1.55
   Crotonyl-CoA + H2O ⇌ (S)-3-Hydroxybutyryl-CoA  (cytosol)
   Genes: dex:HWD60_13890
2. primary_alcohol:NAD+ oxidoreductase, EC 1.1.1.1, 1.1.1.71
   1-Alcohol + NAD ⇌ RCHO + NADH + H+  (cytosol)
   Genes: phb:HYN04_09505

beta-Alanine metabolism
1. 3-Hydroxypropionyl-CoA hydro-lyase, EC 4.2.1.116, 4.2.1.17
   3-Hydroxypropanoyl-CoA ⇌ Acrylyl-CoA + H2O  (cytosol)
   Genes: dex:HWD60_13890

unsaturated, even numbered fatty acid beta-oxidation
1. Atech2, EC 4.2.1.119, 4.2.1.17, 4.2.1.55
   3-Hydroxybutanoyl-CoA ⇌ H2O + Crotonyl-CoA  (cytosol)
   Genes: dex:HWD60_13890

Nitrogen metabolism
1. Nitrous-Oxide:Ferricytochrome-C Oxidoreductase, EC 1.7.2.5
   2 NO + AH2 ⇌ Nitrous oxide + A + H2O  (cytosol)
   Genes: nfn:NFRAN_0546
2. ATP:carbamate phosphotransferase, EC 2.7.2.2
   Carbamate + ATP ⇌ Carbamoylphosphate + ADP  (cytosol)
   Genes: mpn:MPN307 or haxi:HAALTHF_04080n

Sphingolipid metabolism
1. Acylneuraminyl hydrolase, EC 3.2.1.18
   Cerebroside + 5-acetamido-3,5-dideoxy-D-glycero-beta-D-galacto-non-2-ulopyranosonate ⇌ GM4 + H2O  (cytosol)
   Genes: bbp:BBPR_1793

Lipoic acid metabolism
1. ATP:lipoate adenylyltransferase, EC 2.7.7.63
   (R)-Lipoic acid + ATP → PPi + Lipoyl-AMP  (cytosol)
   Genes: mpn:MPN389
2. rxn07585, EC 2.7.7.63
   Lipoyl-AMP + Apoprotein ⇌ Protein N6-(lipoyl)lysine + AMP + 2 H+  (cytosol)
   Genes: mpn:MPN389

Citrate cycle (TCA cycle)
1. Complex_II, EC 1.3.5.1
   Succinate + Q ⇌ Fumarate + QH2  (cytosol)
   Genes: lpl:lp_3491

Taurine and hypotaurine metabolism
1. Acetate Kinase (Ec:2.7.2.1), EC 2.7.2.15
   Acetate + ATP ⇌ Acetylphosphate + ADP  (cytosol)
   Genes: mpn:MPN533
2. Acetyl-Coa:Phosphate Acetyltransferase, EC 2.3.1.8
   Phosphate + Acetyl-CoA ⇌ CoA + Acetylphosphate  (cytosol)
   Genes: mpj:MPNE_0501

Phenylalanine, tyrosine and tryptophan biosynthesis
1. L-arogenate:2-oxoglutarate aminotransferase, EC 2.6.1.57, 2.6.1.78
   Oxaloacetate + Pretyrosine ⇌ L-Aspartate + Prephenate  (cytosol)
   Genes: mdv:C5Q96_00430
2. ANPRT, EC 2.4.2.18
   Anthranilate + PRPP → N-5-phosphoribosyl-anthranilate + PPi + H+  (cytosol)
   Genes: daa:AKL17_1428

Sulfur metabolism
1. 3'-Phospho-5'-Adenylyl Sulfate 3'-Phosphohydrolase, EC 3.1.3.7
   H2O + 3-phosphoadenylylsulfate → Phosphate + APS  (cytosol)
   Genes: mpn:MPN140 or mpn:MPN549

Biosynthesis of ansamycins
1. 1-deoxy-1-imino-D-erythrose 4-phosphate synthase, EC 2.2.1.1
   ribose-5-phosphate + Aminofructose 6-phosphate ⇌ Iminoerythrose 4-phosphate + Sedoheptulose7-phosphate  (cytosol)
   Genes: mpn:MPN082

Carbon fixation in photosynthetic organisms
1. Transketolase, Putative, EC 2.2.1.1
   D-fructose-6-phosphate + Glyceraldehyde3-phosphate ⇌ D-Erythrose4-phosphate + D-Xylulose5-phosphate  (cytosol)
   Genes: mpn:MPN082
2. Sedoheptulose 1,7-Bisphosphate D-Glyceraldehyde-3-Phosphate-Lyase, EC 4.1.2.-, 4.1.2.13
   Glycerone-phosphate + D-Erythrose4-phosphate ⇌ Sedoheptulose 1,7-bisphosphate  (cytosol)
   Genes: mpn:MPN025

Ascorbate and aldarate metabolism
1. rxn07486, EC 2.7.1.69
   L-Ascorbate + Protein N-pros-phosphohistidine ⇌ L-Ascorbate 6-phosphate + Protein histidine  (cytosol)
   Genes: mpn:MPN496 or mpn:MPN495 or mpn:MPN494

N-Glycan biosynthesis
1. GDPmannose:dolichyl-phosphate O-beta-D-mannosyltransferase, EC 2.4.1.83
   GDP-mannose + Dolichyl phosphate + H+ ⇌ Dolichyl phosphate D-mannose + GDP  (cytosol)
   Genes: nir:NSED_09940

pyruvate fermentation to acetate and lactate I
1. Pyruvate Dehydrogenase, EC 1.2.1.-, 1.2.1.M10, 1.2.4.1
   Pyruvate + NAD + CoA ⇌ Acetyl-CoA + NADH + CO2  (cytosol)
   Genes: mpn:MPN391 or mpn:MPN390 or mpn:MPN392 or mpn:MPN393

Terpenoid backbone biosynthesis
1. 2-C-methyl-D-erythritol 2,4-cyclodiphosphate synthase, EC 4.6.1.12
   2-C-methyl-D-erythritol2-4-cyclodiphosphate + CMP → 2-phospho-4--cytidine5-diphospho-2-C-methyl-D-erythritol  (cytosol)
   Genes: tta:Theth_0375

Glyoxylate and dicarboxylate metabolism
1. Aminomethyltransferase, EC 1.4.4.2, 1.8.1.4, 2.1.2.10
   NAD + Glycine + Tetrahydrofolate ⇌ NADH + CO2 + NH3 + 5-10-Methylenetetrahydrofolate  (cytosol)
   Genes: mpn:MPN390

superpathway of cytosolic glycolysis (plants), pyruvate dehydrogenase and TCA cycle
1. 2-Oxoglutarate dehydrogenase complex, EC 1.2.1.M9, 1.2.4.2, 1.8.1.4
   NAD + CoA + 2-Oxoglutarate ⇌ Succinyl-CoA + NADH + CO2  (cytosol)
   Genes: mpn:MPN390

Metabolism of xenobiotics by cytochrome P450
1. Trichloroethanol:NAD+ oxidoreductase, EC 1.1.1.1
   Chloral hydrate + NADH + H+ ⇌ Trichloroethanol + H2O + NAD  (cytosol)
   Genes: phb:HYN04_09505

Naphthalene degradation
1. Alcohol:Nad+ Oxidoreductase, EC 1.1.1.1
   (2-Naphthyl)methanol + NAD ⇌ 2-Naphthaldehyde + NADH + H+  (cytosol)
   Genes: phb:HYN04_09505
2. 1-Hydroxymethylnaphthalene:Nad+ Oxidoreductase, EC 1.1.1.1
   1-Naphthalenemethanol + NAD ⇌ 1-Naphthaldehyde + NADH + H+  (cytosol)
   Genes: phb:HYN04_09505

Tyrosine metabolism
1. 3,4-Dihydroxyphenylglycolaldehyde Reductase, EC 1.1.1.1
   3,4-Dihydroxymandelaldehyde + NADH + H+ ⇌ 3,4-Dihydroxyphenylethyleneglycol + NAD  (cytosol)
   Genes: phb:HYN04_09505

Retinol metabolism
1. Retinol Dehydrogenase, EC 1.1.1.1, 1.1.1.105
   Retinol + NAD ⇌ Retinal + NADH + H+  (cytosol)
   Genes: phb:HYN04_09505

Styrene degradation
1. Acrylamidase, EC 3.5.1.4
   Acrylamide + H2O → Acrylate + NH3  (cytosol)
   Genes: lagg:B0E33_10030

Tryptophan metabolism
1. Indole Acetamide Hydrolase, EC 3.5.1.4
   Indole-3-acetamide + H2O → Indoleacetate + NH3  (cytosol)
   Genes: lagg:B0E33_10030

Aminobenzoate degradation
1. Acylamide aminohydrolase, EC 3.5.1.4
   Benzamide + H2O → Benzoate + NH3  (cytosol)
   Genes: lagg:B0E33_10030

Lysine biosynthesis
1. UDP-N-acetylmuramoyl-L-alanyl-D-glutamyl-meso-2,6-diaminopimeloyl-D-alanyl-D-alanine synthetase, EC 6.3.2.10, 6.3.2.15
   Ala-Ala + UDP-N-acetylmuramoyl-L-alanyl-D-gamma-glutamyl-meso-2-6-diaminopimelate + ATP ⇌ UDP-N-acetylmuramoyl-L-alanyl-D-glutamyl-6-carboxy-L-lysyl-D-alanyl- D-alanine + ADP + Phosphate + H+  (cytosol)
   Genes: thu:AC731_011185

Peptidoglycan biosynthesis
1. Udp-N-Acetylmuramoyl-L-Alanyl-D-Glutamyl-L-Lysine:Alanyl-D-Alanine Ligase (Adp-Forming), EC 6.3.2.10
   UDP-N-acetylmuramoyl-L-alanyl-D-glutamyl-L-lysine + ATP + Ala-Ala ⇌ UDP-N-acetylmuramoyl-L-alanyl-D-glutamyl-L-lysyl-D-alanyl-D-alanine + ADP + Phosphate + H+  (cytosol)
   Genes: thu:AC731_011185

molybdenum cofactor biosynthesis
1. Adenylyl-Molybdopterin:Molybdate Molybdate Transferase (Amp-Forming), EC 2.10.1.1
   Molybdate + 5'-O-{[({[(5aR,8R,9aR)-2-amino-4-oxo-6-sulfanyl-7-sulfido-3,5,5a,8,9a,10-hexahydro-4H-pyrano[3,2-g]pteridin-8-yl]methoxy}phosphinato)oxy]phosphinato}adenosine + H+ ⇌ Mo-molybdopterin + H2O + AMP  (cytosol)
   Genes: iva:Isova_2221 or aai:AARI_04680

glycerol degradation V
1. Phosphoenolpyruvate:glycerone phosphotransferase, EC 2.7.1.121
   Glycerone + Phosphoenolpyruvate → Pyruvate + Glycerone-phosphate  (cytosol)
   Genes: amy:ADJ76_02425

Alanine, aspartate and glutamate metabolism
1. GLUN, EC 3.5.1.2, 3.5.1.38, 6.3.5.4
   H2O + L-Glutamine → NH3 + L-Glutamate  (cytosol)
   Genes: haxi:HAALTHF_04080n
2. L-Aspartate:ammonia ligase (AMP-forming), EC 6.3.1.1, 6.3.5.4
   ATP + NH3 + L-Aspartate → PPi + AMP + 2 H+ + L-Asparagine  (cytosol)

Vitamin B6 metabolism
1. pyridoxine 5'-phosphate synthase, EC 2.6.99.2
   3-Amino-2-oxopropyl phosphate + 1-deoxy-D-xylulose5-phosphate → Pyridoxine phosphate + 2 H2O + Phosphate + H+  (cytosol)
   Genes: tmai:FVE67_08010
2. Atp:Pyridoxine 5'-Phosphotransferase, EC 2.7.1.-, 2.7.1.35
   Pyridoxol + ATP ⇌ ADP + H+ + Pyridoxine phosphate  (cytosol)

Folate biosynthesis
1. Tetrahydrofolyl-[Glu](n):L-glutamate gamma-ligase (ADP-forming), EC 6.3.2.17
   ATP + L-Glutamate ⇌ THF-L-glutamate + ADP + Phosphate  (cytosol)
2. Tetrahydropteroyl-Poly-Gamma-Glutamate Gamma-Glutamylhydrolase, EC 3.4.19.9
   THF-L-glutamate ⇌ Poly-L-glutamate + Tetrahydrofolate  (cytosol)

lovastatin biosynthesis
1. Acyl-Coa:Malonyl-Coa C-Acyltransferase (Decarboxylating, Oxoacyl- And Enoyl-Reducing, Thioester-Hydrolysing), EC 2.3.1.161
   8 Malonyl-CoA + 11 NADPH + S-Adenosyl-L-methionine + Acetyl-CoA + 18 H+ → Dihydromonacolin L + 6 H2O + 11 NADP + 9 CoA + 8 CO2 + S-Adenosyl-homocysteine  (cytosol)

4-aminophenol degradation
1. benzene-1,4-diol synthase, EC 3.5.4.-
   p-Aminophenol + H2O + H+ ⇌ Quinol + NH3  (cytosol)

superpathway of histidine, purine, and pyrimidine biosynthesis
1. rxn46468_c, EC 2.1.3.2
   Phosphate + H+ → L-Aspartate + Carbamoylphosphate  (cytosol)

L-phenylalanine degradation III
1. rxn48224_c
   L-Alanine → Pyruvate + L-Phenylalanine  (cytosol)

Inositol phosphate metabolism
1. CDPdiacylglycerol:myo-inositol 3-phosphatidyltransferase, EC 2.7.8.11
   L-Inositol + CDP-diacylglycerol ⇌ 1-Phosphatidyl-myo-inositol + CMP + H+  (cytosol)
2. ATP:myo-inositol 1-phosphotransferase, EC 2.7.1.64
   L-Inositol + ATP ⇌ Inositol 1-phosphate + ADP + H+  (cytosol)

superpathway of L-aspartate and L-asparagine biosynthesis
1. L-Aspartase, EC 3.5.1.38, 4.3.1.1
   L-Aspartate ⇌ NH3 + Fumarate  (cytosol)

nitrogen fixation I (ferredoxin)
1. NITROGENASE-RXN, EC 1.18.6.1
   N2 + 8 Reduced-ferredoxins + 16 H2O + 16 ATP ⇌ H2 + 8 Oxidized-ferredoxins + 16 ADP + 16 Phosphate + 2 NH3 + 6 H+  (cytosol)

hydrogen production I
1. bifurcating [FeFe] hydrogenase, EC 1.12.1.4
   NAD + 2 H2 + 2 Oxidized-ferredoxins ⇌ NADH + 3 H+ + 2 Reduced-ferredoxins  (cytosol)

phosphatidylcholine biosynthesis VI
1. rxn40612_c, EC 2.7.8.24
   CDP-DAG + Choline ⇌ CMP + H+  (cytosol)
2. Phosphatidylcholine Synthase, EC 2.7.8.24
   Choline + CDP-DAG ⇌ Lecithin + CMP + H+  (cytosol)

archaetidylserine and archaetidylethanolamine biosynthesis
1. rxn46348_c, EC 1.3.1.101
   8 NAD(P)+ + (2S)-2,3-bis{[(3R,7R,11R)-3,7,11,15-tetramethylhexadecyl]oxy}propyl phosphate ⇌ 8 H+ + 2,3-Bis-O-(geranylgeranyl)glycerol 1-phosphate + 8 NADH-P-OR-NOP  (cytosol)
2. rxn45744_c
   16 Oxidized-ferredoxins + (2S)-2,3-bis{[(3R,7R,11R)-3,7,11,15-tetramethylhexadecyl]oxy}propyl phosphate ⇌ 16 H+ + 2,3-Bis-O-(geranylgeranyl)glycerol 1-phosphate + 16 Reduced-ferredoxins  (cytosol)

Cyanoamino acid metabolism
1. L-Asparagine Hydro-Lyase (3-Cyanoalanine-Forming), EC 4.2.1.65
   L-Asparagine ⇌ L-3-Cyanoalanine + H2O  (cytosol)
2. L-cysteine hydrogen-sulfide-lyase (adding HCN), EC 4.4.1.9
   L-Cysteine + HCN ⇌ H2S + H+ + L-3-Cyanoalanine  (cytosol)

nitrogen fixation II (flavodoxin)
1. Reduced Flavodoxin:Dinitrogen Oxidoreductase (Atp-Hydrolysing), EC 1.19.6.1
   H2O + ATP + 7 H+ + N2 + 6 Reduced-flavodoxins ⇌ ADP + Phosphate + 2 NH3 + 6 Oxidized-flavodoxins  (cytosol)

nitrite-dependent anaerobic methane oxidation
1. R09996
   2 NO ⇌ O2 + N2  (cytosol)

yersiniabactin biosynthesis
1. rxn44229_c
   (salicyl)adenylate + 6 NADPH + 3 S-Adenosyl-L-methionine + 3 H+ + Malonyl-CoA + 3 L-Cysteine ⇌ Yersiniabactin + 8 H2O + 6 NADP + CoA + AMP  (cytosol)
2. yersiniabactin synthase
   (salicyl)adenylate + NADPH + 3 S-Adenosyl-L-methionine + 8 H+ + Malonyl-CoA + 3 L-Cysteine → Yersiniabactin + 8 H2O + NADP + CoA + AMP + 3 S-Adenosyl-homocysteine  (cytosol)

Steroid biosynthesis
1. (S)-2,3-Epoxysqualene mutase (cyclizing, cycloartenol-forming), EC 5.4.99.8
   Squalene 2,3-oxide ⇌ Cycloartenol  (cytosol)

iron reduction and absorption
1. RXN-9458.ce
   2 Fe2+ [extracellular] ⇌ 2 Fe2+ [cytosol]

L-tyrosine degradation III
1. rxn45449_c
   L-Alanine → Pyruvate + L-Tyrosine  (cytosol)

superpathway of coenzyme A biosynthesis III (mammals)
1. type III pantothenate kinase, EC 2.7.1.33
   ADP + H+ → ATP + PAN  (cytosol)

6'-dechloromelleolide F biosynthesis
1. rxn43925_c
   Acetyl-CoA + 3 H+ + 3 Malonyl-CoA + ACP ⇌ H2O + 4 CoA + 3 CO2  (cytosol)

trichloroethene degradation
1. rxn44874_c
   2 NADPH + O2 + Trichloroacetate ⇌ 2 NADP + 2 H+ + 3 Cl- + Oxalate  (cytosol)